JX_bin_29_pep (JianfengLiu1/Biohydrogen_GEMs_iMeta): Folate biosynthesis
Organism: an organism or community that the file does not name
4 reactions.
The model file names no subsystems; reactions are grouped by the subsystem or pathway that their identifiers have in BiGG, VMH, KEGG or MetaCyc, so a group may be only a fragment of its pathway.

- Folate + 2 H+ + 2 Nicotinamide adenine dinucleotide - reduced => 2 Nicotinamide adenine dinucleotide + 5,6,7,8-Tetrahydrofolate in the cytosol. 5,6,7,8-Tetrahydrofolate:NAD+ oxidoreductase (EC 1.5.1.3), no gene assigned.
- GTP + H2O => 2-Amino-4-hydroxy-6-(erythro-1,2,3-trihydroxypropyl)dihydropteridine triphosphate + Formate + 2 H+ in the cytosol. GTP 7,8-8,9-dihydrolase (EC 3.5.4.16), no gene assigned.
- 6-hydroxymethyl-dihydropterin pyrophosphate + 4-Aminobenzoate => Dihydropteroate + H+ + Diphosphate in the cytosol. DHPS2_2, no gene assigned.
- Chorismate + Ammonium => 4-amino-4-deoxychorismate + H2O in the cytosol. PABB (EC 2.6.1.85), no gene assigned.